A KEGG organism pathway
Organism: Stenotrophomonas sp. SBJS02 (Prokaryotes > Bacteria > other Gammaproteobacteria > Stenotrophomonas)
Projected from a reference pathway through KEGG orthologs, so not all of it need apply to this organism.

Reactions:
3-Oxo-OPC8-CoA => OPC6-CoA. OPC6-CoA + Acetyl-CoA <=> CoA + 3-Oxo-OPC8-CoA (R07891, EC 2.3.1.16). Catalysed by acetyl-CoA acyltransferase: FQS62_009350.
3-Oxo-OPC6-CoA => OPC4-CoA. OPC4-CoA + Acetyl-CoA <=> CoA + 3-Oxo-OPC6-CoA (R07895, EC 2.3.1.16). Catalysed by acetyl-CoA acyltransferase: FQS62_009350.
3-Oxo-OPC4-CoA => (+)-7-Isojasmonic acid CoA. (+)-7-Isojasmonic acid CoA + Acetyl-CoA <=> CoA + 3-Oxo-OPC4-CoA (R07899, EC 2.3.1.16). Catalysed by acetyl-CoA acyltransferase: FQS62_009350.
Phosphatidylcholine => (9Z,12Z,15Z)-Octadecatrienoic acid. Phosphatidylcholine + H2O <=> 1-Acyl-sn-glycero-3-phosphocholine + (9Z,12Z,15Z)-Octadecatrienoic acid (R07859, EC 3.1.1.4). Catalysed by phospholipase A1/A2: FQS62_014865.
Phosphatidylcholine => (9Z,12Z,15Z)-Octadecatrienoic acid. Phosphatidylcholine + H2O <=> 2-Acyl-sn-glycero-3-phosphocholine + (9Z,12Z,15Z)-Octadecatrienoic acid (R07860, EC 3.1.1.32). Catalysed by phospholipase A1/A2: FQS62_014865.

Name of this pathway: alpha-Linolenic acid metabolism - Stenotrophomonas sp. SBJS02
KEGG pathway stej00592
Class: Metabolism > Lipid metabolism
